Mergem of draft translated to metanetx (mergem v1.1.0) (natJimenez/eukaryo_methods): heme degradation I
Organism: an organism or community that the file does not name
6 reactions and 29 genes.
The model file names no subsystems; reactions are grouped by the subsystem or pathway that their identifiers have in BiGG, VMH, KEGG or MetaCyc, so a group may be only a fragment of its pathway.

1. heme oxygenase (MNXR115958)
   protoheme + 3 oxygen + 3 a reduced [NADPH-hemoprotein reductase] + 2 H+ → (Z,Z)-biliverdin-IX α + Fe2+ + carbon monoxide + 3 an oxidized [NADPH-hemoprotein reductase] + 3 H2O  (cytosol)
   Genes: gp_EGW__ZERO____THREE____FIVE____SEVEN____ONE______FOUR____SIX______ONE__ or gp_EGW__ZERO____FIVE____FIVE____NINE____FIVE______FOUR____SIX______ONE__ or gp_EGW__ZERO____FIVE____FOUR____FIVE____FOUR______FOUR____SIX______ONE__

2. biliverdin reductase (MNXR115737)
   (Z,Z)-biliverdin-IX α + NAD(P)H + H+ → NAD(P)+ + (Z,Z)-bilirubin-IX α  (cytosol)
   Genes: gp_EGW__ZERO____SIX____FOUR____ONE____THREE______FOUR____SIX______ONE__

3. bilirubin glucuronosyltransferase (C8 isomer-forming) (MNXR164288)
   UDP-α-D-glucuronate + (Z,Z)-bilirubin-IX α → C8-β-glucuronosyl-bilirubin-IX α + UDP  (cytosol)
   Genes: gp_EGV__NINE____NINE____THREE____FOUR____ZERO______FOUR____SIX______ONE__ or gp_EGW__ZERO____FIVE____FOUR____FIVE____THREE______FOUR____SIX______ONE__ or gp_EGV__NINE____NINE____FOUR____TWO____ONE______FOUR____SIX______ONE__ or gp_EGW__ONE____TWO____ZERO____ONE____ONE______FOUR____SIX______ONE__ or gp_EGW__ZERO____THREE____NINE____TWO____ZERO______FOUR____SIX______ONE__ or gp_EGV__NINE____ONE____FOUR____EIGHT____TWO______FOUR____SIX______ONE__ or gp_EGW__ONE____THREE____SIX____ZERO____TWO______FOUR____SIX______ONE__ or gp_EGW__ZERO____ZERO____ONE____NINE____ONE______FOUR____SIX______ONE__ or gp_EGV__NINE____SEVEN____SEVEN____FIVE____SIX______FOUR____SIX______ONE__ or gp_EGW__ONE____TWO____ZERO____ONE____TWO______FOUR____SIX______ONE__ or gp_EGW__ZERO____FIVE____THREE____ONE____EIGHT______FOUR____SIX______ONE__ or gp_EGW__ZERO____SIX____FIVE____FOUR____ZERO______FOUR____SIX______ONE__ or gp_EGW__ZERO____SEVEN____FOUR____ONE____THREE______FOUR____SIX______ONE__ or gp_EGV__NINE____NINE____FOUR____TWO____TWO______FOUR____SIX______ONE__ or gp_EGW__ZERO____FIVE____FOUR____FIVE____TWO______FOUR____SIX______ONE__ or gp_EGV__NINE____SEVEN____FIVE____THREE____EIGHT______FOUR____SIX______ONE__ or gp_EGW__ONE____TWO____ZERO____ONE____ZERO______FOUR____SIX______ONE__ or gp_EGW__ZERO____SEVEN____EIGHT____ZERO____EIGHT______FOUR____SIX______ONE__ or gp_EGW__ZERO____SIX____FIVE____FIVE____EIGHT______FOUR____SIX______ONE__ or gp_EGV__NINE____ONE____SEVEN____SEVEN____NINE______FOUR____SIX______ONE__ or gp_EGW__ONE____THREE____ONE____ONE____EIGHT______FOUR____SIX______ONE__ or gp_EGV__NINE____TWO____SEVEN____FIVE____SEVEN______FOUR____SIX______ONE__ or gp_EGV__NINE____FOUR____ONE____FIVE____THREE______FOUR____SIX______ONE__ or gp_EGW__ZERO____NINE____EIGHT____THREE____NINE______FOUR____SIX______ONE__ or gp_EGW__ZERO____FIVE____FOUR____FIVE____ONE______FOUR____SIX______ONE__

4. glucuronosyltransferase (MNXR164290)
   UDP-α-D-glucuronate + C8-β-glucuronosyl-bilirubin-IX α → UDP + bis(β-glucosyluronate)bilirubin-IX α  (cytosol)
   Genes: gp_EGV__NINE____NINE____THREE____FOUR____ZERO______FOUR____SIX______ONE__ or gp_EGW__ZERO____FIVE____FOUR____FIVE____THREE______FOUR____SIX______ONE__ or gp_EGV__NINE____NINE____FOUR____TWO____ONE______FOUR____SIX______ONE__ or gp_EGW__ONE____TWO____ZERO____ONE____ONE______FOUR____SIX______ONE__ or gp_EGW__ZERO____THREE____NINE____TWO____ZERO______FOUR____SIX______ONE__ or gp_EGV__NINE____ONE____FOUR____EIGHT____TWO______FOUR____SIX______ONE__ or gp_EGW__ONE____THREE____SIX____ZERO____TWO______FOUR____SIX______ONE__ or gp_EGW__ZERO____ZERO____ONE____NINE____ONE______FOUR____SIX______ONE__ or gp_EGV__NINE____SEVEN____SEVEN____FIVE____SIX______FOUR____SIX______ONE__ or gp_EGW__ZERO____SIX____FIVE____FOUR____ZERO______FOUR____SIX______ONE__ or gp_EGW__ZERO____FIVE____THREE____ONE____EIGHT______FOUR____SIX______ONE__ or gp_EGW__ONE____TWO____ZERO____ONE____TWO______FOUR____SIX______ONE__ or gp_EGW__ZERO____SEVEN____FOUR____ONE____THREE______FOUR____SIX______ONE__ or gp_EGV__NINE____NINE____FOUR____TWO____TWO______FOUR____SIX______ONE__ or gp_EGW__ZERO____FIVE____FOUR____FIVE____TWO______FOUR____SIX______ONE__ or gp_EGV__NINE____SEVEN____FIVE____THREE____EIGHT______FOUR____SIX______ONE__ or gp_EGW__ONE____TWO____ZERO____ONE____ZERO______FOUR____SIX______ONE__ or gp_EGW__ZERO____SEVEN____EIGHT____ZERO____EIGHT______FOUR____SIX______ONE__ or gp_EGW__ZERO____SIX____FIVE____FIVE____EIGHT______FOUR____SIX______ONE__ or gp_EGV__NINE____ONE____SEVEN____SEVEN____NINE______FOUR____SIX______ONE__ or gp_EGW__ONE____THREE____ONE____ONE____EIGHT______FOUR____SIX______ONE__ or gp_EGV__NINE____TWO____SEVEN____FIVE____SEVEN______FOUR____SIX______ONE__ or gp_EGW__ZERO____NINE____EIGHT____THREE____NINE______FOUR____SIX______ONE__ or gp_EGV__NINE____FOUR____ONE____FIVE____THREE______FOUR____SIX______ONE__ or gp_EGW__ZERO____FIVE____FOUR____FIVE____ONE______FOUR____SIX______ONE__

5. bilirubin glucuronosyltransferase (C12 isomer-forming) (MNXR96258)
   UDP-α-D-glucuronate + (Z,Z)-bilirubin-IX α → C12-β-glucuronosyl-bilirubin-IX α + UDP  (cytosol)
   Genes: gp_EGV__NINE____NINE____THREE____FOUR____ZERO______FOUR____SIX______ONE__ or gp_EGW__ZERO____FIVE____FOUR____FIVE____THREE______FOUR____SIX______ONE__ or gp_EGV__NINE____NINE____FOUR____TWO____ONE______FOUR____SIX______ONE__ or gp_EGW__ONE____TWO____ZERO____ONE____ONE______FOUR____SIX______ONE__ or gp_EGW__ZERO____THREE____NINE____TWO____ZERO______FOUR____SIX______ONE__ or gp_EGV__NINE____ONE____FOUR____EIGHT____TWO______FOUR____SIX______ONE__ or gp_EGW__ONE____THREE____SIX____ZERO____TWO______FOUR____SIX______ONE__ or gp_EGW__ZERO____ZERO____ONE____NINE____ONE______FOUR____SIX______ONE__ or gp_EGV__NINE____SEVEN____SEVEN____FIVE____SIX______FOUR____SIX______ONE__ or gp_EGW__ONE____TWO____ZERO____ONE____TWO______FOUR____SIX______ONE__ or gp_EGW__ZERO____FIVE____THREE____ONE____EIGHT______FOUR____SIX______ONE__ or gp_EGW__ZERO____SIX____FIVE____FOUR____ZERO______FOUR____SIX______ONE__ or gp_EGW__ZERO____SEVEN____FOUR____ONE____THREE______FOUR____SIX______ONE__ or gp_EGV__NINE____NINE____FOUR____TWO____TWO______FOUR____SIX______ONE__ or gp_EGW__ZERO____FIVE____FOUR____FIVE____TWO______FOUR____SIX______ONE__ or gp_EGV__NINE____SEVEN____FIVE____THREE____EIGHT______FOUR____SIX______ONE__ or gp_EGW__ONE____TWO____ZERO____ONE____ZERO______FOUR____SIX______ONE__ or gp_EGW__ZERO____SEVEN____EIGHT____ZERO____EIGHT______FOUR____SIX______ONE__ or gp_EGW__ZERO____SIX____FIVE____FIVE____EIGHT______FOUR____SIX______ONE__ or gp_EGV__NINE____ONE____SEVEN____SEVEN____NINE______FOUR____SIX______ONE__ or gp_EGW__ONE____THREE____ONE____ONE____EIGHT______FOUR____SIX______ONE__ or gp_EGV__NINE____TWO____SEVEN____FIVE____SEVEN______FOUR____SIX______ONE__ or gp_EGW__ZERO____NINE____EIGHT____THREE____NINE______FOUR____SIX______ONE__ or gp_EGV__NINE____FOUR____ONE____FIVE____THREE______FOUR____SIX______ONE__ or gp_EGW__ZERO____FIVE____FOUR____FIVE____ONE______FOUR____SIX______ONE__

6. glucuronosyltransferase (MNXR154864)
   UDP-α-D-glucuronate + C12-β-glucuronosyl-bilirubin-IX α → UDP + bis(β-glucosyluronate)bilirubin-IX α  (cytosol)
   Genes: gp_EGV__NINE____NINE____THREE____FOUR____ZERO______FOUR____SIX______ONE__ or gp_EGW__ZERO____FIVE____FOUR____FIVE____THREE______FOUR____SIX______ONE__ or gp_EGV__NINE____NINE____FOUR____TWO____ONE______FOUR____SIX______ONE__ or gp_EGW__ONE____TWO____ZERO____ONE____ONE______FOUR____SIX______ONE__ or gp_EGW__ZERO____THREE____NINE____TWO____ZERO______FOUR____SIX______ONE__ or gp_EGV__NINE____ONE____FOUR____EIGHT____TWO______FOUR____SIX______ONE__ or gp_EGW__ONE____THREE____SIX____ZERO____TWO______FOUR____SIX______ONE__ or gp_EGW__ZERO____ZERO____ONE____NINE____ONE______FOUR____SIX______ONE__ or gp_EGV__NINE____SEVEN____SEVEN____FIVE____SIX______FOUR____SIX______ONE__ or gp_EGW__ZERO____SIX____FIVE____FOUR____ZERO______FOUR____SIX______ONE__ or gp_EGW__ZERO____FIVE____THREE____ONE____EIGHT______FOUR____SIX______ONE__ or gp_EGW__ONE____TWO____ZERO____ONE____TWO______FOUR____SIX______ONE__ or gp_EGW__ZERO____SEVEN____FOUR____ONE____THREE______FOUR____SIX______ONE__ or gp_EGV__NINE____NINE____FOUR____TWO____TWO______FOUR____SIX______ONE__ or gp_EGW__ZERO____FIVE____FOUR____FIVE____TWO______FOUR____SIX______ONE__ or gp_EGV__NINE____SEVEN____FIVE____THREE____EIGHT______FOUR____SIX______ONE__ or gp_EGW__ONE____TWO____ZERO____ONE____ZERO______FOUR____SIX______ONE__ or gp_EGW__ZERO____SEVEN____EIGHT____ZERO____EIGHT______FOUR____SIX______ONE__ or gp_EGW__ZERO____SIX____FIVE____FIVE____EIGHT______FOUR____SIX______ONE__ or gp_EGV__NINE____ONE____SEVEN____SEVEN____NINE______FOUR____SIX______ONE__ or gp_EGW__ONE____THREE____ONE____ONE____EIGHT______FOUR____SIX______ONE__ or gp_EGV__NINE____TWO____SEVEN____FIVE____SEVEN______FOUR____SIX______ONE__ or gp_EGV__NINE____FOUR____ONE____FIVE____THREE______FOUR____SIX______ONE__ or gp_EGW__ZERO____NINE____EIGHT____THREE____NINE______FOUR____SIX______ONE__ or gp_EGW__ZERO____FIVE____FOUR____FIVE____ONE______FOUR____SIX______ONE__